One subsystem of 793_or_mb1_mdr_rdr_dp_mb2_lib_bz_fix (JorgeAEP/JorgeEspejel_MasterThesis), a genome-scale metabolic model of an organism or community that the file does not name: 10 reactions and 11 genes.
The model file names no subsystems; reactions are grouped by the subsystem or pathway that their identifiers have in BiGG, VMH, KEGG or MetaCyc, so a group may be only a fragment of its pathway.

1. L-arginine transport via ABC system, EC 3.6.3.21
   L-Arginine [extracellular space] + ATP [cytosol] + H2O [cytosol] → ADP [cytosol] + L-Arginine [cytosol] + H+ [cytosol] + Phosphate [cytosol]
   Genes: COIDJP_01144 or COIDJP_02714 or COIDJP_02716 or (COIDJP_01144 and COIDJP_02259) or (COIDJP_01147 and COIDJP_02259)

2. L-asparagine transport via ABC system
   L-Asparagine [extracellular space] + ATP [cytosol] + H2O [cytosol] → ADP [cytosol] + L-Asparagine [cytosol] + H+ [cytosol] + Phosphate [cytosol]
   Genes: COIDJP_01144 or COIDJP_02714 or COIDJP_02716

3. Glycine transport via ABC system
   ATP [cytosol] + Glycine [extracellular space] + H2O [cytosol] → ADP [cytosol] + Glycine [cytosol] + H+ [cytosol] + Phosphate [cytosol]
   Genes: COIDJP_01144 or COIDJP_02714 or COIDJP_02716

4. L-lysine transport via ABC system, EC 3.6.3.21
   ATP [cytosol] + H2O [cytosol] + L-Lysine [extracellular space] → ADP [cytosol] + H+ [cytosol] + L-Lysine [cytosol] + Phosphate [cytosol]
   Genes: COIDJP_01144 or COIDJP_02714 or COIDJP_02716 or COIDJP_05566

5. NO3abc
   ATP [cytosol] + H2O [cytosol] + Nitrate [extracellular space] → ADP [cytosol] + H+ [cytosol] + Nitrate [cytosol] + Phosphate [cytosol]
   Genes: COIDJP_05174

6. PHEabc
   ATP [cytosol] + H2O [cytosol] + L-Phenylalanine [extracellular space] → ADP [cytosol] + H+ [cytosol] + L-Phenylalanine [cytosol] + Phosphate [cytosol]
   Genes: COIDJP_01144 or COIDJP_02714 or COIDJP_02716

7. L-serine transport via ABC system
   ATP [cytosol] + H2O [cytosol] + L-Serine [extracellular space] → ADP [cytosol] + H+ [cytosol] + Phosphate [cytosol] + L-Serine [cytosol]
   Genes: COIDJP_01144 or COIDJP_02714 or COIDJP_02716

8. L-threonine transport via ABC system
   ATP [cytosol] + H2O [cytosol] + L-Threonine [extracellular space] → ADP [cytosol] + H+ [cytosol] + Phosphate [cytosol] + L-Threonine [cytosol]
   Genes: COIDJP_01144 or COIDJP_02714 or COIDJP_02716 or (COIDJP_01002 and COIDJP_01005 and COIDJP_02093 and COIDJP_02094)

9. TRPabc
   ATP [cytosol] + H2O [cytosol] + L-Tryptophan [extracellular space] → ADP [cytosol] + H+ [cytosol] + Phosphate [cytosol] + L-Tryptophan [cytosol]
   Genes: COIDJP_01144 or COIDJP_02714 or COIDJP_02716

10. TYRabc
   ATP [cytosol] + H2O [cytosol] + L-Tyrosine [extracellular space] → ADP [cytosol] + H+ [cytosol] + Phosphate [cytosol] + L-Tyrosine [cytosol]
   Genes: COIDJP_01144 or COIDJP_02714 or COIDJP_02716

Genes: COIDJP_01144, COIDJP_02714, COIDJP_02716, COIDJP_02259, COIDJP_01147, COIDJP_05566, COIDJP_05174, COIDJP_01002, COIDJP_01005, COIDJP_02093, COIDJP_02094

Subsystem: ATP-driven transport